# Metabolic pathways - Apilactobacillus apinorum (part 2 of 3)
KEGG pathway aapn01100
Organism: Apilactobacillus apinorum (Prokaryotes > Bacteria > Bacilli > Apilactobacillus)
The steps and any description are KEGG's general ones. This genome's genes are matched to them by orthology.

Pimeloyl-ACP biosynthesis, BioC-BioH pathway, malonyl-ACP => pimeloyl-ACP (module M00572, partly present):
8) 3-Hydroxypimeloyl-[acp] methyl ester <=> Enoylpimeloyl-[acp] methyl ester. 3-Hydroxypimeloyl-[acp] methyl ester <=> Enoylpimeloyl-[acp] methyl ester + H2O (R10121, EC 4.2.1.59). Catalysed by 3-hydroxyacyl-[acyl-carrier-protein] dehydratase: AAPFHON13_12010, AAPFHON13_12070.
9) Enoylpimeloyl-[acp] methyl ester <=> Pimeloyl-[acyl-carrier protein] methyl ester. Enoylpimeloyl-[acp] methyl ester + NADPH + H+ <=> Pimeloyl-[acyl-carrier protein] methyl ester + NADP+ (R10122, EC 1.3.1.10). Catalysed by enoyl-[acyl-carrier protein] reductase I: AAPFHON13_12030.
10) Pimeloyl-[acyl-carrier protein] methyl ester <=> Pimeloyl-[acyl-carrier protein]. Reaction R09725. No gene is listed for this step.

De novo pyrimidine biosynthesis, glutamine (+ PRPP) => UMP (module M00051, partly present):
1) L-Glutamine <=> Carbamoyl phosphate. 2 ATP + L-Glutamine + HCO3- + H2O <=> 2 ADP + Orthophosphate + L-Glutamate + Carbamoyl phosphate (R00575, EC 6.3.5.5). Catalysed by carbamoyl-phosphate synthase large subunit: AAPFHON13_02020, AAPFHON13_06430; carbamoyl-phosphate synthase small subunit: AAPFHON13_02010, AAPFHON13_06440.
2) Carbamoyl phosphate <=> N-Carbamoyl-L-aspartate. Carbamoyl phosphate + L-Aspartate <=> Orthophosphate + N-Carbamoyl-L-aspartate (R01397, EC 2.1.3.2). Catalysed by aspartate carbamoyltransferase catalytic subunit: AAPFHON13_01990.
3) N-Carbamoyl-L-aspartate <=> (S)-Dihydroorotate. (S)-Dihydroorotate + H2O <=> N-Carbamoyl-L-aspartate (R01993, EC 3.5.2.3). Catalysed by dihydroorotase: AAPFHON13_02000.
4) (S)-Dihydroorotate <=> Orotate. (S)-Dihydroorotate + Fumarate <=> Orotate + Succinate (R01867, EC 1.3.98.1). Catalysed by dihydroorotate dehydrogenase (fumarate): AAPFHON13_02030.
5) Orotate + 5-Phospho-alpha-D-ribose 1-diphosphate <=> Orotidine 5'-phosphate. Orotidine 5'-phosphate + Diphosphate <=> Orotate + 5-Phospho-alpha-D-ribose 1-diphosphate (R01870, EC 2.4.2.10). Catalysed by orotate phosphoribosyltransferase: AAPFHON13_13980.
6) Orotidine 5'-phosphate <=> UMP. Orotidine 5'-phosphate <=> UMP + CO2 (R00965, EC 4.1.1.23). Catalysed by orotidine-5'-phosphate decarboxylase: AAPFHON13_13970.

C5 isoprenoid biosynthesis, mevalonate pathway (module M00095, partly present):
1) Acetyl-CoA <=> Acetoacetyl-CoA. 2 Acetyl-CoA <=> CoA + Acetoacetyl-CoA (R00238, EC 2.3.1.9). Catalysed by acetyl-CoA C-acetyltransferase: AAPFHON13_00640.
2) Acetoacetyl-CoA + Acetyl-CoA <=> (S)-3-Hydroxy-3-methylglutaryl-CoA. (S)-3-Hydroxy-3-methylglutaryl-CoA + CoA <=> Acetyl-CoA + H2O + Acetoacetyl-CoA (R01978, EC 2.3.3.10). Catalysed by hydroxymethylglutaryl-CoA synthase: AAPFHON13_08290.
3) (S)-3-Hydroxy-3-methylglutaryl-CoA <=> (R)-Mevalonate. Reaction R02082. No gene is listed for this step.
4) (R)-Mevalonate <=> (R)-5-Phosphomevalonate. ATP + (R)-Mevalonate <=> ADP + (R)-5-Phosphomevalonate (R02245, EC 2.7.1.36). Catalysed by mevalonate kinase: AAPFHON13_06600.
5) (R)-5-Phosphomevalonate <=> (R)-5-Diphosphomevalonate. ATP + (R)-5-Phosphomevalonate <=> ADP + (R)-5-Diphosphomevalonate (R03245, EC 2.7.4.2). Catalysed by phosphomevalonate kinase: AAPFHON13_06620.
6) (R)-5-Diphosphomevalonate <=> Isopentenyl diphosphate. ATP + (R)-5-Diphosphomevalonate <=> ADP + Orthophosphate + Isopentenyl diphosphate + CO2 (R01121, EC 4.1.1.33). Catalysed by diphosphomevalonate decarboxylase: AAPFHON13_06610.
7) Isopentenyl diphosphate <=> Dimethylallyl diphosphate (R01123, EC 5.3.3.2). Catalysed by isopentenyl-diphosphate Delta-isomerase: AAPFHON13_06630.

Guanine ribonucleotide biosynthesis, IMP => GDP,GTP (module M00050, partly present):
1) IMP <=> Xanthosine 5'-phosphate. IMP + NAD+ + H2O <=> Xanthosine 5'-phosphate + NADH + H+ (R01130, EC 1.1.1.205). Catalysed by IMP dehydrogenase: AAPFHON13_02480.
2) Xanthosine 5'-phosphate <=> GMP. ATP + Xanthosine 5'-phosphate + Ammonia <=> AMP + Diphosphate + GMP (R01230, EC 6.3.5.2). Catalysed by GMP synthase (glutamine-hydrolysing): AAPFHON13_10900. Alternatively: ATP + Xanthosine 5'-phosphate + L-Glutamine + H2O <=> AMP + Diphosphate + GMP + L-Glutamate (R01231, EC 6.3.5.2). Catalysed by GMP synthase (glutamine-hydrolysing): AAPFHON13_10900.
3) GMP <=> GDP. ATP + GMP <=> ADP + GDP (R00332, EC 2.7.4.8). Catalysed by guanylate kinase: AAPFHON13_06950, AAPFHON13_11020.
4) GDP <=> GTP. Reaction R00330. No gene is listed for this step.

Deoxyribonucleotide biosynthesis, ADP/GDP/CDP/UDP => dATP/dGTP/dCTP/dUTP (module M00053, partly present):
1) ADP <=> dADP. dADP + Thioredoxin disulfide + H2O <=> Thioredoxin + ADP (R02017, EC 1.17.4.1). Catalysed by ribonucleoside-diphosphate reductase alpha chain: AAPFHON13_03600; ribonucleoside-diphosphate reductase beta chain: AAPFHON13_03590.
2) dADP <=> dATP. Reaction R01137. No gene is listed for this step.
3) New starting compound: GDP <=> dGDP. dGDP + Thioredoxin disulfide + H2O <=> GDP + Thioredoxin (R02019, EC 1.17.4.1). Catalysed by ribonucleoside-diphosphate reductase alpha chain: AAPFHON13_03600; ribonucleoside-diphosphate reductase beta chain: AAPFHON13_03590.
4) dGDP <=> dGTP. Reaction R01857. No gene is listed for this step.
5) New starting compound: CDP <=> dCDP. dCDP + Thioredoxin disulfide + H2O <=> Thioredoxin + CDP (R02024, EC 1.17.4.1). Catalysed by ribonucleoside-diphosphate reductase alpha chain: AAPFHON13_03600; ribonucleoside-diphosphate reductase beta chain: AAPFHON13_03590.
6) dCDP <=> dCTP. Reaction R02326. No gene is listed for this step.
7) New starting compound: UDP <=> dUDP. dUDP + Thioredoxin disulfide + H2O <=> Thioredoxin + UDP (R02018, EC 1.17.4.1). Catalysed by ribonucleoside-diphosphate reductase alpha chain: AAPFHON13_03600; ribonucleoside-diphosphate reductase beta chain: AAPFHON13_03590.
8) dUDP <=> dUTP. Reaction R02331. No gene is listed for this step.

Pyrimidine deoxyribonucleotide biosynthesis, UDP => dTTP (module M00938, partly present):
1) UDP <=> dUDP. Reaction R02018 (AAPFHON13_03600, AAPFHON13_03590), as in step 7 of module M00053.
2) dUDP <=> dUTP. Reaction R02331. No gene is listed for this step.
3) dUTP <=> dUMP. dUTP + H2O <=> dUMP + Diphosphate (R02100, EC 3.6.1.23). Catalysed by dUTP diphosphatase: AAPFHON13_03420.
4) dUMP <=> dTMP. dUMP + 5,10-Methylenetetrahydrofolate <=> Dihydrofolate + dTMP (R02101, EC 2.1.1.45). Catalysed by thymidylate synthase: AAPFHON13_07420.
5) dTMP <=> dTDP. ATP + dTMP <=> ADP + dTDP (R02094, EC 2.7.4.9). Catalysed by dTMP kinase: AAPFHON13_03680.
6) dTDP <=> dTTP. Reaction R02093. No gene is listed for this step.

Adenine ribonucleotide biosynthesis, IMP => ADP,ATP (module M00049, partly present):
1) IMP <=> N6-(1,2-Dicarboxyethyl)-AMP. GTP + IMP + L-Aspartate <=> GDP + Orthophosphate + N6-(1,2-Dicarboxyethyl)-AMP (R01135, EC 6.3.4.4). Catalysed by adenylosuccinate synthase: AAPFHON13_02090.
2) N6-(1,2-Dicarboxyethyl)-AMP <=> AMP. N6-(1,2-Dicarboxyethyl)-AMP <=> Fumarate + AMP (R01083, EC 4.3.2.2). Catalysed by adenylosuccinate lyase: AAPFHON13_02100.
3) AMP <=> ADP. ATP + AMP <=> 2 ADP (R00127, EC 2.7.4.3). Catalysed by adenylate kinase: AAPFHON13_10290.
4) ADP <=> ATP. Reaction R00331. No gene is listed for this step.

Pyrimidine ribonucleotide biosynthesis, UMP => UDP/UTP,CDP/CTP (module M00052, partly present):
1) UMP <=> UDP. ATP + UMP <=> ADP + UDP (R00158, EC 2.7.4.22). Catalysed by uridylate kinase: AAPFHON13_08180.
2) UDP <=> UTP. Reaction R00156. No gene is listed for this step.
3) UTP <=> CTP. ATP + UTP + Ammonia <=> ADP + Orthophosphate + CTP (R00571, EC 6.3.4.2). Catalysed by CTP synthase: AAPFHON13_02920. Alternatively: ATP + UTP + L-Glutamine + H2O <=> ADP + Orthophosphate + CTP + L-Glutamate (R00573, EC 6.3.4.2). Catalysed by CTP synthase: AAPFHON13_02920.
4) CTP <=> CDP. Reaction R00570. No gene is listed for this step.

Cysteine biosynthesis, methionine => cysteine (module M00609, partly present):
1) L-Methionine <=> S-Adenosyl-L-methionine. Orthophosphate + Diphosphate + S-Adenosyl-L-methionine <=> ATP + L-Methionine + H2O (R00177, EC 2.5.1.6). Catalysed by S-adenosylmethionine synthetase: AAPFHON13_05710.
2) S-Adenosyl-L-methionine <=> S-Adenosyl-L-homocysteine. Reaction R10404. No gene is listed for this step.
3) S-Adenosyl-L-homocysteine <=> S-Ribosyl-L-homocysteine. S-Adenosyl-L-homocysteine + H2O <=> S-Ribosyl-L-homocysteine + Adenine (R00194, EC 3.2.2.9). Catalysed by adenosylhomocysteine nucleosidase: AAPFHON13_09130.
4) S-Ribosyl-L-homocysteine <=> L-Homocysteine. S-Ribosyl-L-homocysteine <=> (S)-4,5-Dihydroxypentane-2,3-dione + L-Homocysteine (R01291, EC 4.4.1.21). Catalysed by S-ribosylhomocysteine lyase: AAPFHON13_01760.
5) L-Homocysteine <=> L-Cystathionine. Reaction R10305. No gene is listed for this step.
6) L-Cystathionine <=> L-Cysteine. Reaction R01001. No gene is listed for this step.

Further reactions:
* 3-Oxohexanoyl-CoA <=> Butanoyl-CoA + Acetyl-CoA. Acetyl-CoA + Butanoyl-CoA <=> CoA + 3-Oxohexanoyl-CoA (R01177, EC 2.3.1.9). Catalysed by acetyl-CoA C-acetyltransferase: AAPFHON13_00640.
* 2-Hydroxymuconate <=> gamma-Oxalocrotonate (R03966, EC 5.3.2.6). Catalysed by 4-oxalocrotonate tautomerase: AAPFHON13_06670.
* 2-Hydroxy-5-methyl-cis,cis-muconate <=> 2-Oxo-5-methyl-cis-muconate (R05389, EC 5.3.2.6). Catalysed by 4-oxalocrotonate tautomerase: AAPFHON13_06670.
* Phosphoenolpyruvate <=> Oxaloacetate. Orthophosphate + Oxaloacetate <=> H2O + Phosphoenolpyruvate + CO2 (R00345, EC 4.1.1.31). Catalysed by phosphoenolpyruvate carboxylase: AAPFHON13_11510.
* Dihydropteroate <=> Dihydrofolate. ATP + Dihydropteroate + L-Glutamate <=> ADP + Orthophosphate + Dihydrofolate (R02237, EC 6.3.2.12, 6.3.2.17). Catalysed by dihydrofolate synthase / folylpolyglutamate synthase: AAPFHON13_04980.
* Dihydrofolate <=> Tetrahydrofolate. Tetrahydrofolate + NAD+ <=> Dihydrofolate + NADH + H+ (R00936, EC 1.5.1.3). Catalysed by dihydrofolate reductase: AAPFHON13_07410.
* Dihydrofolate <=> Tetrahydrofolate. Tetrahydrofolate + NADP+ <=> Dihydrofolate + NADPH + H+ (R00939, EC 1.5.1.3). Catalysed by dihydrofolate reductase: AAPFHON13_07410.
* 5'-Methylthioadenosine <=> 5-Methylthio-D-ribose. 5'-Methylthioadenosine + H2O <=> Adenine + 5-Methylthio-D-ribose (R01401, EC 3.2.2.9). Catalysed by adenosylhomocysteine nucleosidase: AAPFHON13_09130.
* Pyruvate <=> (S)-2-Acetolactate. (S)-2-Acetolactate + CO2 <=> 2 Pyruvate (R00226, EC 2.2.1.6). Catalysed by acetolactate synthase I/II/III large subunit: AAPFHON13_12930.
* 2-Oxobutanoate <=> (S)-2-Aceto-2-hydroxybutanoate. Pyruvate + 2-Oxobutanoate <=> (S)-2-Aceto-2-hydroxybutanoate + CO2 (R08648, EC 2.2.1.6). Catalysed by acetolactate synthase I/II/III large subunit: AAPFHON13_12930.
* L-2-Aminoadipate <=> 2-Oxoadipate. L-2-Aminoadipate + 2-Oxoglutarate <=> 2-Oxoadipate + L-Glutamate (R01939, EC 2.6.1.39). Catalysed by 2-aminoadipate transaminase: AAPFHON13_04280.
* L-Glutamate <=> L-Glutamyl-tRNA(Glu). tRNA(Glu) + L-Glutamate + ATP <=> L-Glutamyl-tRNA(Glu) + Diphosphate + AMP (R05578, EC 6.1.1.24). Catalysed by nondiscriminating glutamyl-tRNA synthetase: AAPFHON13_03450.
* Glyoxylate + L-Glutamate <=> 2-Oxoglutarate + Glycine. Glycine + 2-Oxoglutarate <=> Glyoxylate + L-Glutamate (R00372, EC 2.6.1.-). Catalysed by 2-aminoadipate transaminase: AAPFHON13_04280.
* Glyoxylate <=> Glycine. L-Alanine + Glyoxylate <=> Pyruvate + Glycine (R00369, EC 2.6.1.-). Catalysed by 2-aminoadipate transaminase: AAPFHON13_04280.
* 5-Amino-6-(5'-phospho-D-ribitylamino)uracil <=> 5-Amino-6-(1-D-ribitylamino)uracil. 5-Amino-6-(5'-phospho-D-ribitylamino)uracil + H2O <=> 5-Amino-6-(1-D-ribitylamino)uracil + Orthophosphate (R07280, EC 3.1.3.104). Catalysed by 5-amino-6-(5-phospho-D-ribitylamino)uracil phosphatase: AAPFHON13_06650.
* Riboflavin <=> FMN. ATP + Riboflavin <=> ADP + FMN (R00549, EC 2.7.1.26). Catalysed by riboflavin kinase / FMN adenylyltransferase: AAPFHON13_08030.
* FMN <=> FAD. ATP + FMN <=> Diphosphate + FAD (R00161, EC 2.7.7.2). Catalysed by riboflavin kinase / FMN adenylyltransferase: AAPFHON13_08030.
* Adenylyl-[sulfur-carrier protein] <=> Thiocarboxy-[sulfur-carrier protein]. [Enzyme]-S-sulfanylcysteine + Adenylyl-[sulfur-carrier protein] + Reduced acceptor <=> AMP + Thiocarboxy-[sulfur-carrier protein] + [Enzyme]-cysteine + Acceptor (R07461, EC 2.8.1.4). Catalysed by tRNA uracil 4-sulfurtransferase: AAPFHON13_04950.
* 4-Amino-5-hydroxymethyl-2-methylpyrimidine diphosphate + 2-(2-Carboxy-4-methylthiazol-5-yl)ethyl phosphate <=> Thiamin monophosphate. 4-Amino-5-hydroxymethyl-2-methylpyrimidine diphosphate + 2-(2-Carboxy-4-methylthiazol-5-yl)ethyl phosphate <=> Thiamin monophosphate + Diphosphate + CO2 (R10712, EC 2.5.1.3). Catalysed by thiamine-phosphate pyrophosphorylase: AAPFHON13_00560.
* N-Acetyl-L-2-amino-6-oxopimelate <=> N6-Acetyl-LL-2,6-diaminoheptanedioate. N6-Acetyl-LL-2,6-diaminoheptanedioate + 2-Oxoglutarate <=> N-Acetyl-L-2-amino-6-oxopimelate + L-Glutamate (R04467, EC 2.6.1.-). Catalysed by aminotransferase: AAPFHON13_00190, AAPFHON13_11520.
* N-Succinyl-LL-2,6-diaminoheptanedioate <=> LL-2,6-Diaminoheptanedioate. N-Succinyl-LL-2,6-diaminoheptanedioate + H2O <=> Succinate + LL-2,6-Diaminoheptanedioate (R02734, EC 3.5.1.18). Catalysed by succinyl-diaminopimelate desuccinylase: AAPFHON13_11550.
* L-Homoserine <=> O-Phospho-L-homoserine. ATP + L-Homoserine <=> ADP + O-Phospho-L-homoserine (R01771, EC 2.7.1.39). Catalysed by homoserine kinase: AAPFHON13_03330.
* Nicotinate D-ribonucleotide <=> Deamino-NAD+. ATP + Nicotinate D-ribonucleotide <=> Diphosphate + Deamino-NAD+ (R03005, EC 2.7.7.18). Catalysed by nicotinate-nucleotide adenylyltransferase: AAPFHON13_06200.
* Deamino-NAD+ <=> NAD+. ATP + Deamino-NAD+ + Ammonia <=> AMP + Diphosphate + NAD+ (R00189, EC 6.3.1.5). Catalysed by NAD+ synthase: AAPFHON13_03290.
* 4-(Cytidine 5'-diphospho)-2-C-methyl-D-erythritol <=> 2-Phospho-4-(cytidine 5'-diphospho)-2-C-methyl-D-erythritol. 4-(Cytidine 5'-diphospho)-2-C-methyl-D-erythritol + ATP <=> 2-Phospho-4-(cytidine 5'-diphospho)-2-C-methyl-D-erythritol + ADP (R05634, EC 2.7.1.148). Catalysed by 4-diphosphocytidyl-2-C-methyl-D-erythritol kinase: AAPFHON13_02830.
* Anthraniloyl-CoA <=> 2-Methylquinolin-4-ol. Anthraniloyl-CoA + 2 Malonyl-CoA <=> 2-Methylquinolin-4-ol + 3 CO2 + 3 CoA (R12049, EC 2.3.1.-). Catalysed by acyl carrier protein: AAPFHON13_06790, AAPFHON13_12110.
* 5,10-Methylenetetrahydrofolate <=> 5-Methyltetrahydrofolate. 5-Methyltetrahydrofolate + NAD+ <=> 5,10-Methylenetetrahydrofolate + NADH + H+ (R07168, EC 1.5.1.54). Catalysed by methylenetetrahydrofolate reductase (NADH): AAPFHON13_12150, AAPFHON13_13550.
* Thiamin monophosphate <=> Thiamine. Thiamin monophosphate + H2O <=> Thiamine + Orthophosphate (R02135, EC 3.1.3.100). Catalysed by ribosome biogenesis GTPase / thiamine phosphate phosphatase: AAPFHON13_06870.
* Thiamine <=> Thiamin diphosphate. ATP + Thiamine <=> AMP + Thiamin diphosphate (R00619, EC 2.7.6.2). Catalysed by thiamine pyrophosphokinase: AAPFHON13_06850.
* (Gal)1 (GlcNAc)2 (S)1 <=> (Gal)1 (GlcNAc)1 (S)1. G13074 + H2O <=> G01391 + N-Acetyl-D-glucosamine (R07809, EC 3.2.1.52). Catalysed by hexosaminidase: AAPFHON13_08310.
* (Gal)1 (GlcNAc)2 (S)2 <=> (Gal)1 (GlcNAc)1 (S)1. G13073 + H2O <=> G01391 + N-Acetyl-D-glucosamine 6-sulfate (R07810, EC 3.2.1.52). Catalysed by hexosaminidase: AAPFHON13_08310.
* Ammonia <=> L-Glutamine. ATP + L-Glutamate + Ammonia <=> ADP + Orthophosphate + L-Glutamine (R00253, EC 6.3.1.2). Catalysed by glutamine synthetase: AAPFHON13_07100.
* Decaprenol phosphate + UDP-N-acetyl-D-glucosamine <=> GlcNAc-pyrophosphoryldecaprenol. UDP-N-acetyl-D-glucosamine + Decaprenol phosphate <=> UMP + GlcNAc-pyrophosphoryldecaprenol (R12075, EC 2.7.8.35). Catalysed by UDP-GlcNAc:undecaprenyl-phosphate/decaprenyl-phosphate GlcNAc-1-phosphate transferase: AAPFHON13_03830.
* (S)-1-Pyrroline-5-carboxylate <=> L-Proline. L-Proline + NADP+ <=> (S)-1-Pyrroline-5-carboxylate + NADPH + H+ (R01251, EC 1.5.1.2). Catalysed by pyrroline-5-carboxylate reductase: AAPFHON13_03250.
* UDP-alpha-D-galactose <=> UDP-glucose. UDP-glucose <=> UDP-alpha-D-galactose (R00291, EC 5.1.3.2). Catalysed by UDP-glucose 4-epimerase: AAPFHON13_11990.
* 1-Acyl-sn-glycerol 3-phosphate <=> Phosphatidate. Phosphatidate + CoA <=> 1-Acyl-sn-glycerol 3-phosphate + Acyl-CoA (R02241, EC 2.3.1.51). Catalysed by 1-acyl-sn-glycerol-3-phosphate acyltransferase: AAPFHON13_08240.
* (S)-1-Pyrroline-5-carboxylate <=> L-Proline. L-Proline + NAD+ <=> (S)-1-Pyrroline-5-carboxylate + NADH + H+ (R01248, EC 1.5.1.2). Catalysed by pyrroline-5-carboxylate reductase: AAPFHON13_03250.
* 3-Phospho-D-glycerate <=> 3-Phosphonooxypyruvate. 3-Phospho-D-glycerate + NAD+ <=> 3-Phosphonooxypyruvate + NADH + H+ (R01513, EC 1.1.1.95). Catalysed by D-3-phosphoglycerate dehydrogenase / 2-oxoglutarate reductase: AAPFHON13_11710.
* Chorismate <=> Prephenate (R01715, EC 5.4.99.5). Catalysed by chorismate mutase: AAPFHON13_13260.
* Phosphatidate <=> CDP-diacylglycerol. CTP + Phosphatidate <=> Diphosphate + CDP-diacylglycerol (R01799, EC 2.7.7.41). Catalysed by phosphatidate cytidylyltransferase: AAPFHON13_08140.
* D-Glucose 1-phosphate <=> D-Glucose 6-phosphate (R08639, EC 5.4.2.2). Catalysed by phosphoglucomutase: AAPFHON13_12140.
* UDP-N-acetyl-alpha-D-glucosamine <=> UDP-N-acetyl-D-mannosamine (R00420, EC 5.1.3.14). Catalysed by UDP-N-acetylglucosamine 2-epimerase (non-hydrolysing): AAPFHON13_09840.
* D-Ribose 5-phosphate <=> 5-Phospho-alpha-D-ribose 1-diphosphate. ATP + D-Ribose 5-phosphate <=> AMP + 5-Phospho-alpha-D-ribose 1-diphosphate (R01049, EC 2.7.6.1). Catalysed by ribose-phosphate pyrophosphokinase: AAPFHON13_02860, AAPFHON13_09040.
* Malonyl-[acyl-carrier protein] + Hexadecanoyl-[acp] <=> 3-Oxostearoyl-[acp]. Hexadecanoyl-[acp] + Malonyl-[acyl-carrier protein] <=> 3-Oxostearoyl-[acp] + Acyl-carrier protein + CO2 (R07762, EC 2.3.1.179). Catalysed by 3-oxoacyl-[acyl-carrier-protein] synthase II: AAPFHON13_12000.
* 3-Oxostearoyl-[acp] <=> (3R)-3-Hydroxyoctadecanoyl-[acyl-carrier protein]. 3-Oxostearoyl-[acp] + NADPH + H+ <=> (3R)-3-Hydroxyoctadecanoyl-[acyl-carrier protein] + NADP+ (R07763, EC 1.1.1.100). Catalysed by 3-oxoacyl-[acyl-carrier protein] reductase: AAPFHON13_12090.
* (3R)-3-Hydroxyoctadecanoyl-[acyl-carrier protein] <=> (2E)-Octadecenoyl-[acp]. (3R)-3-Hydroxyoctadecanoyl-[acyl-carrier protein] <=> (2E)-Octadecenoyl-[acp] + H2O (R07764, EC 2.3.1.-, 4.2.1.-). Catalysed by 3-hydroxyacyl-[acyl-carrier-protein] dehydratase: AAPFHON13_12010, AAPFHON13_12070.
* (2E)-Octadecenoyl-[acp] <=> Octadecanoyl-[acyl-carrier protein]. (2E)-Octadecenoyl-[acp] + NADH + H+ <=> Octadecanoyl-[acyl-carrier protein] + NAD+ (R07765, EC 1.3.1.9). Catalysed by enoyl-[acyl-carrier protein] reductase I: AAPFHON13_12030.
* CoA <=> Acyl-carrier protein. CoA + Apo-[acyl-carrier protein] <=> Adenosine 3',5'-bisphosphate + Acyl-carrier protein (R01625, EC 2.7.8.-). Catalysed by 4'-phosphopantetheinyl transferase: AAPFHON13_12020.
* Propanoyl-CoA <=> Propanoyl phosphate. Propanoyl-CoA + Orthophosphate <=> Propanoyl phosphate + CoA (R00921, EC 2.3.1.8). Catalysed by phosphate acetyltransferase: AAPFHON13_04120.
* Fumarate <=> L-Aspartate. L-Aspartate <=> Fumarate + Ammonia (R00490, EC 4.3.1.1). Catalysed by aspartate ammonia-lyase: AAPFHON13_00230.
* L-Glutamate <=> L-Glutamine. L-Glutamine + H2O <=> L-Glutamate + Ammonia (R00256, EC 3.5.1.2, 6.3.5.5). Catalysed by carbamoyl-phosphate synthase large subunit: AAPFHON13_02020, AAPFHON13_06430; carbamoyl-phosphate synthase small subunit: AAPFHON13_02010, AAPFHON13_06440; phosphoribosylformylglycinamidine synthase subunit PurQ / glutaminase: AAPFHON13_13080.
* L-Glutamate <=> D-Glutamate (R00260, EC 5.1.1.3). Catalysed by glutamate racemase: AAPFHON13_05320.
* L-Aspartate <=> D-Aspartate (R00491, EC 5.1.1.13). Catalysed by aspartate racemase: AAPFHON13_05870.
* Acetyl phosphate <=> Acetate. Acetyl phosphate + H2O <=> Acetate + Orthophosphate (R00317, EC 3.6.1.7). Catalysed by acylphosphatase: AAPFHON13_07300.
* Pyruvate <=> (S)-Lactate. (S)-Lactate + NAD+ <=> Pyruvate + NADH + H+ (R00703, EC 1.1.1.27). Catalysed by L-lactate dehydrogenase: AAPFHON13_03020.
* Pyruvate <=> (R)-Lactate. (R)-Lactate + NAD+ <=> Pyruvate + NADH + H+ (R00704, EC 1.1.1.28). Catalysed by D-lactate dehydrogenase: AAPFHON13_00200, AAPFHON13_08210.
* D-Alanine <=> D-Alanyl-D-alanine. ATP + 2 D-Alanine <=> ADP + Orthophosphate + D-Alanyl-D-alanine (R01150, EC 6.3.2.4). Catalysed by D-alanine-D-alanine ligase: AAPFHON13_04840.
* L-Cysteine + [Enzyme]-cysteine <=> [Enzyme]-S-sulfanylcysteine. [Enzyme]-cysteine + L-Cysteine <=> [Enzyme]-S-sulfanylcysteine + L-Alanine (R07460, EC 2.8.1.7). Catalysed by cysteine desulfurase: AAPFHON13_04940, AAPFHON13_09120.
* Phosphoenolpyruvate <=> Pyruvate. Nucleoside triphosphate + Pyruvate <=> NDP + Phosphoenolpyruvate (R02320, EC 2.7.1.40). Catalysed by pyruvate kinase: AAPFHON13_07620.
* D-Glutamate <=> D-Glutamine. D-Glutamine + H2O <=> D-Glutamate + Ammonia (R01579, EC 3.5.1.2). Catalysed by phosphoribosylformylglycinamidine synthase subunit PurQ / glutaminase: AAPFHON13_13080.
* (S)-Malate <=> (S)-Lactate. (S)-Malate <=> (S)-Lactate + CO2 (R11074, EC 4.1.1.101). Catalysed by malolactic enzyme: AAPFHON13_13540.
* (S)-3-Hydroxyisobutyrate <=> (S)-Methylmalonate semialdehyde. (S)-3-Hydroxyisobutyrate + NAD+ <=> (S)-Methylmalonate semialdehyde + NADH + H+ (R05066, EC 1.1.1.31). Catalysed by 3-hydroxyisobutyrate dehydrogenase: AAPFHON13_11160.
* GTP <=> Guanosine 3'-diphosphate 5'-triphosphate. ATP + GTP <=> AMP + Guanosine 3'-diphosphate 5'-triphosphate (R00429, EC 2.7.6.5). Catalysed by GTP diphosphokinase / guanosine-3',5'-bis(diphosphate) 3'-diphosphatase: AAPFHON13_07910; GTP pyrophosphokinase: AAPFHON13_09360.
* Guanosine 3'-diphosphate 5'-triphosphate <=> Guanosine 3',5'-bis(diphosphate). Guanosine 3'-diphosphate 5'-triphosphate + H2O <=> Guanosine 3',5'-bis(diphosphate) + Orthophosphate (R03409, EC 3.6.1.11, 3.6.1.40). Catalysed by exopolyphosphatase / guanosine-5'-triphosphate,3'-diphosphate pyrophosphatase: AAPFHON13_02730.
* Guanosine 3',5'-bis(diphosphate) <=> GDP. Guanosine 3',5'-bis(diphosphate) + H2O <=> GDP + Diphosphate (R00336, EC 3.1.7.2). Catalysed by GTP diphosphokinase / guanosine-3',5'-bis(diphosphate) 3'-diphosphatase: AAPFHON13_07910.
* GDP <=> GTP. GTP + Pyruvate <=> GDP + Phosphoenolpyruvate (R00430, EC 2.7.1.40). Catalysed by pyruvate kinase: AAPFHON13_07620.
* Guanine <=> GMP. GMP + Diphosphate <=> Guanine + 5-Phospho-alpha-D-ribose 1-diphosphate (R01229, EC 2.4.2.22, 2.4.2.8). Catalysed by hypoxanthine phosphoribosyltransferase: AAPFHON13_03100; xanthine phosphoribosyltransferase: AAPFHON13_10110.
* Xanthine <=> Xanthosine 5'-phosphate. Xanthosine 5'-phosphate + Diphosphate <=> Xanthine + 5-Phospho-alpha-D-ribose 1-diphosphate (R02142, EC 2.4.2.22, 2.4.2.8). Catalysed by hypoxanthine phosphoribosyltransferase: AAPFHON13_03100; xanthine phosphoribosyltransferase: AAPFHON13_10110.
* dGTP <=> dGMP. dGTP + H2O <=> dGMP + Diphosphate (R01855, EC 3.6.1.-). Catalysed by XTP/dITP diphosphohydrolase: AAPFHON13_05330.
* Dihydrofolate <=> Folate. Dihydrofolate + NAD+ <=> Folate + NADH + H+ (R02235, EC 1.5.1.3). Catalysed by dihydrofolate reductase: AAPFHON13_07410.
* Folate <=> Tetrahydrofolate. Tetrahydrofolate + 2 NAD+ <=> Folate + 2 NADH + 2 H+ (R00937, EC 1.5.1.3). Catalysed by dihydrofolate reductase: AAPFHON13_07410.
* Folinic acid <=> 5,10-Methenyltetrahydrofolate. ATP + Folinic acid + H+ <=> ADP + Orthophosphate + 5,10-Methenyltetrahydrofolate (R02301, EC 6.3.3.2). Catalysed by 5-formyltetrahydrofolate cyclo-ligase: AAPFHON13_07180.
* Tetrahydrofolate <=> 10-Formyltetrahydrofolate. L-Methionyl-tRNA + 10-Formyltetrahydrofolate <=> Tetrahydrofolate + N-Formylmethionyl-tRNA (R03940, EC 2.1.2.9). Catalysed by methionyl-tRNA formyltransferase: AAPFHON13_06910.
* Tetrahydrofolate <=> 5,10-Methenyltetrahydrofolate. 5'-Phosphoribosylglycinamide + 5,10-Methenyltetrahydrofolate + H2O <=> 5'-Phosphoribosyl-N-formylglycinamide + Tetrahydrofolate (R04326, EC 2.1.2.2). Catalysed by phosphoribosylglycinamide formyltransferase 1: AAPFHON13_13040.
* Folate <=> Tetrahydrofolate. Tetrahydrofolate + 2 NADP+ <=> Folate + 2 NADPH + 2 H+ (R00940, EC 1.5.1.3). Catalysed by dihydrofolate reductase: AAPFHON13_07410.
* Dihydrofolate <=> Folate. Dihydrofolate + NADP+ <=> Folate + NADPH + H+ (R02236, EC 1.5.1.3). Catalysed by dihydrofolate reductase: AAPFHON13_07410.
* AMP <=> Adenine. AMP + Diphosphate <=> Adenine + 5-Phospho-alpha-D-ribose 1-diphosphate (R00190, EC 2.4.2.7). Catalysed by adenine phosphoribosyltransferase: AAPFHON13_08700.
* dATP <=> dADP. dATP + Pyruvate <=> dADP + Phosphoenolpyruvate (R01138, EC 2.7.1.40). Catalysed by pyruvate kinase: AAPFHON13_07620.
* dADP <=> dAMP. ATP + dAMP <=> ADP + dADP (R01547, EC 2.7.4.3). Catalysed by adenylate kinase: AAPFHON13_10290.
* L-Methionine <=> L-Methionine S-oxide. L-Methionine + Thioredoxin disulfide + H2O <=> L-Methionine S-oxide + Thioredoxin (R02025, EC 1.8.4.14). Catalysed by L-methionine (R)-S-oxide reductase: AAPFHON13_04920.
* 1-(5'-Phosphoribosyl)-5-amino-4-imidazolecarboxamide <=> 5-Amino-4-imidazolecarboxyamide. 1-(5'-Phosphoribosyl)-5-amino-4-imidazolecarboxamide + Diphosphate <=> 5-Amino-4-imidazolecarboxyamide + 5-Phospho-alpha-D-ribose 1-diphosphate (R04378, EC 2.4.2.7). Catalysed by adenine phosphoribosyltransferase: AAPFHON13_08700.
* Hypoxanthine <=> Adenine. Adenine + H2O <=> Hypoxanthine + Ammonia (R01244, EC 3.5.4.2). Catalysed by adenine deaminase: AAPFHON13_00450.
* IMP <=> Hypoxanthine. IMP + Diphosphate <=> Hypoxanthine + 5-Phospho-alpha-D-ribose 1-diphosphate (R01132, EC 2.4.2.8). Catalysed by hypoxanthine phosphoribosyltransferase: AAPFHON13_03100.
* IMP <=> GMP. IMP + Ammonia + NADP+ <=> GMP + NADPH + H+ (R01134, EC 1.7.1.7). Catalysed by GMP reductase: AAPFHON13_02080.
* Dimethylallyl diphosphate <=> tRNA containing 6-isopentenyladenosine. Dimethylallyl diphosphate + tRNA adenine <=> Diphosphate + tRNA containing 6-isopentenyladenosine (R01122, EC 2.5.1.75). Catalysed by tRNA dimethylallyltransferase: AAPFHON13_07120.
* D-Fructose <=> D-Fructose 6-phosphate. ATP + D-Fructose <=> ADP + D-Fructose 6-phosphate (R00760, EC 2.7.1.4). Catalysed by fructokinase: AAPFHON13_01170, AAPFHON13_01190, AAPFHON13_13780.
* beta-D-Glucose <=> beta-D-Glucose 6-phosphate. ATP + beta-D-Glucose <=> ADP + beta-D-Glucose 6-phosphate (R01600, EC 2.7.1.2). Catalysed by glucokinase: AAPFHON13_07150.
* CMP <=> Cytidine. ATP + Cytidine <=> ADP + CMP (R00513, EC 2.7.1.48). Catalysed by uridine kinase: AAPFHON13_07230.
* CMP <=> Cytidine. UTP + Cytidine <=> UDP + CMP (R00516). Catalysed by uridine kinase: AAPFHON13_07230.
* CMP <=> Cytidine. GTP + Cytidine <=> GDP + CMP (R00517, EC 2.7.1.48). Catalysed by uridine kinase: AAPFHON13_07230.
* CMP <=> Cytidine. dATP + Cytidine <=> dADP + CMP (R01548). Catalysed by uridine kinase: AAPFHON13_07230.
* CMP <=> Cytidine. dGTP + Cytidine <=> dGDP + CMP (R02091). Catalysed by uridine kinase: AAPFHON13_07230.
* CMP <=> Cytidine. dCTP + Cytidine <=> dCDP + CMP (R02371). Catalysed by uridine kinase: AAPFHON13_07230.
